A KEGG organism pathway
Organism: Enterobacter pasteurii (Prokaryotes > Bacteria > Enterobacteria > Enterobacter) (part 5 of 10)
Projected from a reference pathway through KEGG orthologs, so not all of it need apply to this organism.

Reaction sequence 54 (genes listed for only part of it):
3) 4-Imidazolone-5-propanoate <=> N-Formimino-L-glutamate. 4-Imidazolone-5-propanoate + H2O <=> N-Formimino-L-glutamate (R02288, EC 3.5.2.7). Catalysed by imidazolonepropionase: HWQ17_06025.
4) N-Formimino-L-glutamate <=> N-Formyl-L-glutamate. Reaction R02286. No gene is listed for this step.
5) N-Formyl-L-glutamate <=> L-Glutamate. Reaction R00525. No gene is listed for this step.
- Alternative to steps 4-5: N-Formimino-L-glutamate <=> L-Glutamate. N-Formimino-L-glutamate + H2O <=> L-Glutamate + Formamide (R02285, EC 3.5.3.8). Catalysed by formiminoglutamase: HWQ17_06020.

Reaction sequence 55:
1) Sulfate <=> Adenylyl sulfate. ATP + Sulfate <=> Diphosphate + Adenylyl sulfate (R00529, EC 2.7.7.4). Catalysed by sulfate adenylyltransferase subunit 1: cysN (HWQ17_18220); sulfate adenylyltransferase subunit 2: cysD (HWQ17_18215).
2) Adenylyl sulfate <=> 3'-Phosphoadenylyl sulfate. ATP + Adenylyl sulfate <=> ADP + 3'-Phosphoadenylyl sulfate (R00509, EC 2.7.1.25). Catalysed by adenylylsulfate kinase: cysC (HWQ17_18225).
3) 3'-Phosphoadenylyl sulfate <=> Sulfite. Thioredoxin + 3'-Phosphoadenylyl sulfate <=> Thioredoxin disulfide + Sulfite + Adenosine 3',5'-bisphosphate (R02021, EC 1.8.4.8). Catalysed by phosphoadenosine phosphosulfate reductase: cysH (HWQ17_18200).
4) Sulfite <=> Hydrogen sulfide. Hydrogen sulfide + 3 NADP+ + 3 H2O <=> Sulfite + 3 NADPH + 3 H+ (R00858, EC 1.8.1.2). Catalysed by sulfite reductase (NADPH) flavoprotein alpha-component: cysJ (HWQ17_18190); sulfite reductase (NADPH) hemoprotein beta-component: cysI (HWQ17_18195).

Reaction sequence 56:
1) Glycine + Lipoylprotein <=> [Protein]-S8-aminomethyldihydrolipoyllysine + CO2 (R03425, EC 1.4.4.2). Catalysed by glycine cleavage system P protein (glycine dehydrogenase): gcvP (HWQ17_17550).
2) [Protein]-S8-aminomethyldihydrolipoyllysine + Tetrahydrofolate <=> Dihydrolipoylprotein + 5,10-Methylenetetrahydrofolate + Ammonia (R04125, EC 2.1.2.10). Catalysed by glycine cleavage system T protein (aminomethyltransferase): gcvT (HWQ17_17540).
3) Dihydrolipoylprotein <=> Lipoylprotein. Dihydrolipoylprotein + NAD+ <=> Lipoylprotein + NADH + H+ (R03815, EC 1.8.1.4). Catalysed by dihydrolipoyl dehydrogenase: lpdA.
4) From the substrate of step 2: Glycine + Tetrahydrofolate <=> Ammonia + 5,10-Methylenetetrahydrofolate. Glycine + Tetrahydrofolate + NAD+ <=> 5,10-Methylenetetrahydrofolate + Ammonia + CO2 + NADH + H+ (R01221, EC 1.4.1.27). Catalysed by glycine cleavage system P protein (glycine dehydrogenase): gcvP; dihydrolipoyl dehydrogenase: lpdA; glycine cleavage system T protein (aminomethyltransferase): gcvT; glycine cleavage system H protein: gcvH (HWQ17_17545).

Reaction sequence 57:
1) D-Galactose <=> alpha-D-Galactose (R10619, EC 5.1.3.3). Catalysed by aldose 1-epimerase: galM (HWQ17_06095).
2) alpha-D-Galactose <=> alpha-D-Galactose 1-phosphate. ATP + alpha-D-Galactose <=> ADP + alpha-D-Galactose 1-phosphate (R01092, EC 2.7.1.6). Catalysed by galactokinase: galK (HWQ17_06090).
3) alpha-D-Galactose 1-phosphate + UDP-glucose <=> UDP-alpha-D-galactose + D-Glucose 1-phosphate. UDP-glucose + alpha-D-Galactose 1-phosphate <=> D-Glucose 1-phosphate + UDP-alpha-D-galactose (R00955, EC 2.7.7.12). Catalysed by UDPglucose--hexose-1-phosphate uridylyltransferase: galT (HWQ17_06085).
4) UDP-alpha-D-galactose <=> UDP-glucose. UDP-glucose <=> UDP-alpha-D-galactose (R00291, EC 5.1.3.2). Catalysed by UDP-glucose 4-epimerase: galE (HWQ17_06080).

Reaction sequence 58:
1) Catechol <=> cis,cis-Muconate. Catechol + Oxygen <=> cis,cis-Muconate (R00817, EC 1.13.11.1). Catalysed by catechol 1,2-dioxygenase: catA (HWQ17_22740).
2) cis,cis-Muconate <=> (S)-5-Oxo-2,5-dihydrofuran-2-acetate (R06989, EC 5.5.1.1). Catalysed by muconate cycloisomerase: HWQ17_22730.
3) (S)-5-Oxo-2,5-dihydrofuran-2-acetate <=> 2-Oxo-2,3-dihydrofuran-5-acetate (R06990, EC 5.3.3.4). Catalysed by muconolactone D-isomerase: catC (HWQ17_22735).
4) 2-Oxo-2,3-dihydrofuran-5-acetate <=> 3-Oxoadipate. 2-Oxo-2,3-dihydrofuran-5-acetate + H2O <=> 3-Oxoadipate (R02991, EC 3.1.1.24). Catalysed by 3-oxoadipate enol-lactonase: pcaD (HWQ17_22725).

Reaction sequence 59:
1) 3-Methyl-2-oxobutanoic acid + Acetyl-CoA <=> alpha-Isopropylmalate. alpha-Isopropylmalate + CoA <=> Acetyl-CoA + 3-Methyl-2-oxobutanoic acid + H2O (R01213, EC 2.3.3.13). Catalysed by 2-isopropylmalate synthase: leuA (HWQ17_08975).
2) alpha-Isopropylmalate => (2R,3S)-3-Isopropylmalate. alpha-Isopropylmalate <=> 2-Isopropylmaleate + H2O (R03968, EC 4.2.1.33). Catalysed by 3-isopropylmalate/(R)-2-methylmalate dehydratase large subunit: leuC (HWQ17_08985); 3-isopropylmalate/(R)-2-methylmalate dehydratase small subunit: leuD (HWQ17_08990). Then: (2R,3S)-3-Isopropylmalate <=> 2-Isopropylmaleate + H2O (R04001, EC 4.2.1.33). Catalysed by 3-isopropylmalate/(R)-2-methylmalate dehydratase large subunit: leuC; 3-isopropylmalate/(R)-2-methylmalate dehydratase small subunit: leuD.
3) (2R,3S)-3-Isopropylmalate <=> 4-Methyl-2-oxopentanoate. (2R,3S)-3-Isopropylmalate + NAD+ <=> (2S)-2-Isopropyl-3-oxosuccinate + NADH + H+ (R04426, EC 1.1.1.85). Catalysed by 3-isopropylmalate dehydrogenase: leuB (HWQ17_08980). Then: 4-Methyl-2-oxopentanoate + CO2 <=> (2S)-2-Isopropyl-3-oxosuccinate (R01652). Non-enzymatic.

Reaction sequence 60 (genes listed for only part of it):
1) Acetyl-CoA <=> Malonyl-CoA. ATP + Acetyl-CoA + HCO3- <=> ADP + Orthophosphate + Malonyl-CoA (R00742, EC 6.4.1.2). Catalysed by acetyl-CoA carboxylase, biotin carboxylase subunit: accC (HWQ17_15720); acetyl-CoA carboxylase carboxyl transferase subunit alpha: accA (HWQ17_08435); acetyl-CoA carboxylase carboxyl transferase subunit beta: accD (HWQ17_20225); acetyl-CoA carboxylase biotin carboxyl carrier protein: accB (HWQ17_15725).
2) Malonyl-CoA <=> Malonyl-[acyl-carrier protein]. Malonyl-CoA + Acyl-carrier protein <=> CoA + Malonyl-[acyl-carrier protein] (R01626, EC 2.3.1.39). Catalysed by [acyl-carrier-protein] S-malonyltransferase: fabD (HWQ17_04210), HWQ17_08160.
3) From the substrate of step 1: Acetyl-CoA <=> Acetyl-[acyl-carrier protein]. Reaction R01624. No gene is listed for this step.
4) Acetyl-[acyl-carrier protein] + Malonyl-[acyl-carrier protein] <=> Acetoacetyl-[acp]. Reaction R04355 (HWQ17_14640, fabB, fabF, HWQ17_11160, HWQ17_14625), as in step 1 of reaction sequence 1.
- Alternative to steps 3-4: Acetyl-CoA + Malonyl-[acyl-carrier protein] <=> Acetoacetyl-[acp]. Acetyl-CoA + Malonyl-[acyl-carrier protein] <=> Acetoacetyl-[acp] + CoA + CO2 (R10707, EC 2.3.1.180). Catalysed by 3-oxoacyl-[acyl-carrier-protein] synthase III: HWQ17_04215.

Reaction sequence 61:
1) Pyruvate + Thiamin diphosphate => 2-(alpha-Hydroxyethyl)thiamine diphosphate. Pyruvate + Thiamin diphosphate <=> 2-(alpha-Hydroxyethyl)thiamine diphosphate + CO2 (R00014, EC 1.2.4.1, 2.2.1.6). Catalysed by pyruvate dehydrogenase E1 component: aceE (HWQ17_08780); acetolactate synthase I/II/III large subunit: alsS, ilvI, ilvB, HWQ17_14140, HWQ17_17445; acetolactate synthase I/III small subunit: ilvN; acetolactate synthase II small subunit: ilvM.
2) 2-(alpha-Hydroxyethyl)thiamine diphosphate + Enzyme N6-(lipoyl)lysine <=> [Dihydrolipoyllysine-residue acetyltransferase] S-acetyldihydrolipoyllysine + Thiamin diphosphate (R03270, EC 1.2.4.1). Catalysed by pyruvate dehydrogenase E1 component: aceE.
3) [Dihydrolipoyllysine-residue acetyltransferase] S-acetyldihydrolipoyllysine => Acetyl-CoA + Enzyme N6-(dihydrolipoyl)lysine. Acetyl-CoA + Enzyme N6-(dihydrolipoyl)lysine <=> CoA + [Dihydrolipoyllysine-residue acetyltransferase] S-acetyldihydrolipoyllysine (R02569, EC 2.3.1.12). Catalysed by pyruvate dehydrogenase E2 component (dihydrolipoyllysine-residue acetyltransferase): aceF (HWQ17_08775).
- Alternative to steps 1-3: Pyruvate <=> Acetyl-CoA. Pyruvate + CoA + NAD+ <=> Acetyl-CoA + CO2 + NADH + H+ (R00209, EC 1.2.1.104). Catalysed by pyruvate dehydrogenase E1 component: aceE; dihydrolipoyl dehydrogenase: lpdA; pyruvate dehydrogenase E2 component (dihydrolipoyllysine-residue acetyltransferase): aceF. Alternatively: 2 Reduced ferredoxin + Acetyl-CoA + CO2 + 2 H+ <=> 2 Oxidized ferredoxin + Pyruvate + CoA (R01196, EC 1.2.7.1). Catalysed by pyruvate-ferredoxin/flavodoxin oxidoreductase: nifJ (HWQ17_01190). Alternatively: Pyruvate + CoA + Oxidized flavodoxin <=> Acetyl-CoA + CO2 + Reduced flavodoxin (R10866, EC 1.2.8.1). Catalysed by pyruvate-ferredoxin/flavodoxin oxidoreductase: nifJ.
4) Enzyme N6-(dihydrolipoyl)lysine <=> Enzyme N6-(lipoyl)lysine. Reaction R07618 (lpdA), as in step 6 of reaction sequence 3.

Reaction sequence 62:
1) Octanoyl-[acp] <=> [Lipoyl-carrier protein E2]-N6-octanoyl-L-lysine. Octanoyl-[acp] + Lipoyl-carrier protein E2 <=> [Lipoyl-carrier protein E2]-N6-octanoyl-L-lysine + Acyl-carrier protein (R12427, EC 2.3.1.181). Catalysed by lipoyl(octanoyl) transferase: lipB (HWQ17_06585).
2) [Lipoyl-carrier protein E2]-N6-octanoyl-L-lysine <=> Enzyme N6-(dihydrolipoyl)lysine. [Lipoyl-carrier protein E2]-N6-octanoyl-L-lysine + [Fe-S] cluster scaffold protein carrying a [4Fe-4S]2+ cluster + 2 S-Adenosyl-L-methionine + 2 Reduced [2Fe-2S] ferredoxin + 8 H+ <=> Enzyme N6-(dihydrolipoyl)lysine + [Fe-S] cluster scaffold protein + 2 Hydrogen sulfide + 4 Fe2+ + 2 L-Methionine + 2 5'-Deoxyadenosine + 2 Oxidized [2Fe-2S] ferredoxin (R12423, EC 2.8.1.8). Catalysed by lipoyl synthase: lipA (HWQ17_06595).
3) From the substrate of step 1: Octanoyl-[acp] <=> [Glycine cleavage system H]-N6-octanoyl-L-lysine. Octanoyl-[acp] + Glycine cleavage system H <=> [Glycine cleavage system H]-N6-octanoyl-L-lysine + Acyl-carrier protein (R12428, EC 2.3.1.181). Catalysed by lipoyl(octanoyl) transferase: lipB.
4) [Glycine cleavage system H]-N6-octanoyl-L-lysine <=> Dihydrolipoylprotein. [Glycine cleavage system H]-N6-octanoyl-L-lysine + [Fe-S] cluster scaffold protein carrying a [4Fe-4S]2+ cluster + 2 S-Adenosyl-L-methionine + 2 Reduced [2Fe-2S] ferredoxin + 8 H+ <=> Dihydrolipoylprotein + [Fe-S] cluster scaffold protein + 2 Hydrogen sulfide + 4 Fe2+ + 2 L-Methionine + 2 5'-Deoxyadenosine + 2 Oxidized [2Fe-2S] ferredoxin (R12424, EC 2.8.1.8). Catalysed by lipoyl synthase: lipA.

Reaction sequence 63:
1) L-Lysine <=> N6-Hydroxy-L-lysine. L-Lysine + Oxygen + NADPH + H+ <=> N6-Hydroxy-L-lysine + NADP+ + H2O (R00448, EC 1.14.13.59). Catalysed by lysine N6-hydroxylase: HWQ17_21545.
2) N6-Hydroxy-L-lysine <=> N6-Acetyl-N6-hydroxy-L-lysine. Acetyl-CoA + N6-Hydroxy-L-lysine <=> CoA + N6-Acetyl-N6-hydroxy-L-lysine (R03168, EC 2.3.1.102). Catalysed by acetyl CoA:N6-hydroxylysine acetyl transferase: HWQ17_21555.
3) N6-Acetyl-N6-hydroxy-L-lysine + Citrate <=> N2-Citryl-N6-acetyl-N6-hydroxy-L-lysine. Citrate + N6-Acetyl-N6-hydroxy-L-lysine + ATP <=> N2-Citryl-N6-acetyl-N6-hydroxy-L-lysine + AMP + Diphosphate (R10090, EC 6.3.2.38). Catalysed by N2-citryl-N6-acetyl-N6-hydroxylysine synthase: HWQ17_21560.
4) N2-Citryl-N6-acetyl-N6-hydroxy-L-lysine <=> Aerobactin. N2-Citryl-N6-acetyl-N6-hydroxy-L-lysine + N6-Acetyl-N6-hydroxy-L-lysine + ATP <=> Aerobactin + AMP + Diphosphate (R10091, EC 6.3.2.39). Catalysed by aerobactin synthase: iucC (HWQ17_21550).

Reaction sequence 64:
1) 5-(2-Hydroxyethyl)-4-methylthiazole <=> 4-Methyl-5-(2-phosphooxyethyl)thiazole. ATP + 5-(2-Hydroxyethyl)-4-methylthiazole <=> ADP + 4-Methyl-5-(2-phosphooxyethyl)thiazole (R04448, EC 2.7.1.50). Catalysed by hydroxyethylthiazole kinase: thiM (HWQ17_21040).
2) New starting compound: 4-Amino-5-hydroxymethyl-2-methylpyrimidine <=> 4-Amino-2-methyl-5-(phosphooxymethyl)pyrimidine. ATP + 4-Amino-5-hydroxymethyl-2-methylpyrimidine <=> ADP + 4-Amino-2-methyl-5-(phosphooxymethyl)pyrimidine (R03471, EC 2.7.1.49). Catalysed by hydroxymethylpyrimidine/phosphomethylpyrimidine kinase: thiD.
3) 4-Amino-2-methyl-5-(phosphooxymethyl)pyrimidine <=> 4-Amino-5-hydroxymethyl-2-methylpyrimidine diphosphate. Reaction R04509 (thiD), as in step 7 of reaction sequence 21.
4) 4-Amino-5-hydroxymethyl-2-methylpyrimidine diphosphate + 4-Methyl-5-(2-phosphooxyethyl)thiazole <=> Thiamin monophosphate. 4-Amino-5-hydroxymethyl-2-methylpyrimidine diphosphate + 4-Methyl-5-(2-phosphooxyethyl)thiazole <=> Diphosphate + Thiamin monophosphate (R03223, EC 2.5.1.3). Catalysed by thiamine-phosphate pyrophosphorylase: thiE.

Reaction sequence 65:
1) D-Glucose 1-phosphate <=> dTDP-glucose. dTTP + D-Glucose 1-phosphate <=> Diphosphate + dTDP-glucose (R02328, EC 2.7.7.24). Catalysed by glucose-1-phosphate thymidylyltransferase: rfbA (HWQ17_21350).
2) dTDP-glucose <=> dTDP-4-oxo-6-deoxy-D-glucose. dTDP-glucose <=> dTDP-4-oxo-6-deoxy-D-glucose + H2O (R06513, EC 4.2.1.46). Catalysed by dTDP-glucose 4,6-dehydratase: rfbB (HWQ17_21345).
3) dTDP-4-oxo-6-deoxy-D-glucose <=> dTDP-4-amino-4,6-dideoxy-D-galactose. dTDP-4-amino-4,6-dideoxy-D-galactose + 2-Oxoglutarate <=> dTDP-4-oxo-6-deoxy-D-glucose + L-Glutamate (R04438, EC 2.6.1.59). Catalysed by dTDP-4-amino-4,6-dideoxygalactose transaminase: rffA (HWQ17_12250).
4) dTDP-4-amino-4,6-dideoxy-D-galactose <=> dTDP-4-acetamido-4,6-dideoxy-alpha-D-galactose. Acetyl-CoA + dTDP-4-amino-4,6-dideoxy-D-galactose <=> CoA + dTDP-4-acetamido-4,6-dideoxy-alpha-D-galactose (R10142, EC 2.3.1.210). Catalysed by dTDP-4-amino-4,6-dideoxy-D-galactose acyltransferase: rffC (HWQ17_12255).

Reaction sequence 66:
1) 3-Phospho-D-glycerate <=> 3-Phosphonooxypyruvate. 3-Phospho-D-glycerate + NAD+ <=> 3-Phosphonooxypyruvate + NADH + H+ (R01513, EC 1.1.1.95). Catalysed by D-3-phosphoglycerate dehydrogenase / 2-oxoglutarate reductase: HWQ17_14575, serA (HWQ17_17500).
2) 3-Phosphonooxypyruvate <=> O-Phospho-L-serine. O-Phospho-L-serine + 2-Oxoglutarate <=> 3-Phosphonooxypyruvate + L-Glutamate (R04173, EC 2.6.1.52). Catalysed by phosphoserine aminotransferase: serC.
3) O-Phospho-L-serine <=> L-Serine. O-Phospho-L-serine + H2O <=> L-Serine + Orthophosphate (R00582, EC 3.1.3.3). Catalysed by phosphoserine phosphatase: serB (HWQ17_09350).

Reaction sequence 67:
1) Chorismate <=> Prephenate (R01715, EC 5.4.99.5). Catalysed by chorismate mutase / prephenate dehydratase: pheA (HWQ17_19110); chorismate mutase / prephenate dehydrogenase: tyrA (HWQ17_19100).
2) Prephenate <=> Phenylpyruvate. Prephenate <=> Phenylpyruvate + H2O + CO2 (R01373, EC 4.2.1.51). Catalysed by chorismate mutase / prephenate dehydratase: pheA.
3) Phenylpyruvate <=> L-Phenylalanine. L-Phenylalanine + 2-Oxoglutarate <=> Phenylpyruvate + L-Glutamate (R00694, EC 2.6.1.1, 2.6.1.57, 2.6.1.9). Catalysed by aspartate aminotransferase: HWQ17_05025; histidinol-phosphate aminotransferase: hisC; aromatic-amino-acid transaminase: tyrB.

Reaction sequence 68:
1) Chorismate <=> Prephenate. Reaction R01715 (pheA, tyrA), as in step 1 of reaction sequence 67.
2) Prephenate <=> 3-(4-Hydroxyphenyl)pyruvate. Prephenate + NAD+ <=> 3-(4-Hydroxyphenyl)pyruvate + CO2 + NADH + H+ (R01728, EC 1.3.1.12). Catalysed by chorismate mutase / prephenate dehydrogenase: tyrA.
3) 3-(4-Hydroxyphenyl)pyruvate <=> L-Tyrosine. L-Tyrosine + 2-Oxoglutarate <=> 3-(4-Hydroxyphenyl)pyruvate + L-Glutamate (R00734, EC 2.6.1.1, 2.6.1.57, 2.6.1.9). Catalysed by aspartate aminotransferase: HWQ17_05025; histidinol-phosphate aminotransferase: hisC; aromatic-amino-acid transaminase: tyrB.

Reaction sequence 69:
1) L-Glutamate <=> L-Glutamyl 5-phosphate. ATP + L-Glutamate <=> ADP + L-Glutamyl 5-phosphate (R00239, EC 2.7.2.11). Catalysed by glutamate 5-kinase: proB (HWQ17_08030).
2) L-Glutamyl 5-phosphate <=> L-Glutamate 5-semialdehyde. L-Glutamate 5-semialdehyde + Orthophosphate + NADP+ <=> L-Glutamyl 5-phosphate + NADPH + H+ (R03313, EC 1.2.1.41). Catalysed by glutamate-5-semialdehyde dehydrogenase: proA (HWQ17_08025).
3) L-Glutamate 5-semialdehyde <=> (S)-1-Pyrroline-5-carboxylate. L-Glutamate 5-semialdehyde <=> (S)-1-Pyrroline-5-carboxylate + H2O (R03314). Non-enzymatic.
4) (S)-1-Pyrroline-5-carboxylate <=> L-Proline. L-Proline + NADP+ <=> (S)-1-Pyrroline-5-carboxylate + NADPH + H+ (R01251, EC 1.5.1.2). Catalysed by pyrroline-5-carboxylate reductase: proC (HWQ17_07860).

Reaction sequence 70:
1) alpha-D-Glucose <=> alpha-D-Glucose 6-phosphate. Reaction R01786 (glk), as in step 1 of reaction sequence 12.
2) alpha-D-Glucose 6-phosphate <=> D-Glucose 1-phosphate. D-Glucose 1-phosphate <=> alpha-D-Glucose 6-phosphate (R00959, EC 5.4.2.2). Catalysed by phosphoglucomutase: pgm (HWQ17_06350).
3) D-Glucose 1-phosphate <=> UDP-glucose. UTP + D-Glucose 1-phosphate <=> Diphosphate + UDP-glucose (R00289, EC 2.7.7.9). Catalysed by UTP--glucose-1-phosphate uridylyltransferase: galU (HWQ17_00450), galF (HWQ17_21290).

Reaction sequence 71:
1) Choline <=> Betaine aldehyde. Choline + Acceptor <=> Betaine aldehyde + Reduced acceptor (R01025, EC 1.1.99.1). Catalysed by choline dehydrogenase: betA (HWQ17_06895).
2) Betaine aldehyde <=> Betaine. Betaine aldehyde + NAD+ + H2O <=> Betaine + NADH + 2 H+ (R02565, EC 1.2.1.8). Catalysed by betaine-aldehyde dehydrogenase: betB (HWQ17_06890). Alternatively: Betaine aldehyde + NADP+ + H2O <=> Betaine + NADPH + 2 H+ (R02566, EC 1.2.1.8). Catalysed by betaine-aldehyde dehydrogenase: betB.

Reaction sequence 72:
1) Nitrate <=> Nitrite. Nitrite + Acceptor + H2O <=> Nitrate + Reduced acceptor (R00798, EC 1.7.99.-). Catalysed by nitrate reductase / nitrite oxidoreductase, alpha subunit: HWQ17_00395, HWQ17_01440; nitrate reductase / nitrite oxidoreductase, beta subunit: narH (HWQ17_00400), narH (HWQ17_01435); assimilatory nitrate reductase catalytic subunit: HWQ17_00370; nitrate reductase gamma subunit: narI (HWQ17_00410), narI (HWQ17_01425).
2) Nitrite <=> Ammonia. Ammonia + 3 NAD+ + 2 H2O <=> Nitrite + 3 NADH + 3 H+ (R00787, EC 1.7.1.15, 1.7.1.4). Catalysed by nitrite reductase [NAD(P)H]: nirD (HWQ17_00365); nitrite reductase (NADH) small subunit: nirD (HWQ17_15135). Alternatively: Ammonia + 3 NADP+ + 2 H2O <=> Nitrite + 3 NADPH + 3 H+ (R00789, EC 1.7.1.4). Catalysed by nitrite reductase [NAD(P)H]: nirD.

Reaction sequence 73:
1) Phosphatidate <=> CDP-diacylglycerol. CTP + Phosphatidate <=> Diphosphate + CDP-diacylglycerol (R01799, EC 2.7.7.41). Catalysed by phosphatidate cytidylyltransferase: cdsA (HWQ17_08485).
2) CDP-diacylglycerol <=> Phosphatidylserine. CDP-diacylglycerol + L-Serine <=> CMP + Phosphatidylserine (R01800, EC 2.7.8.8). Catalysed by CDP-diacylglycerol---serine O-phosphatidyltransferase: pssA (HWQ17_19180).
3) Phosphatidylserine <=> Phosphatidylethanolamine. Phosphatidylserine <=> Phosphatidylethanolamine + CO2 (R02055, EC 4.1.1.65). Catalysed by phosphatidylserine decarboxylase: psd (HWQ17_10495).

Reaction sequence 74:
1) Carbamoyl phosphate + L-Ornithine <=> L-Citrulline. Carbamoyl phosphate + L-Ornithine <=> Orthophosphate + L-Citrulline (R01398, EC 2.1.3.3). Catalysed by ornithine carbamoyltransferase: argF (HWQ17_09915), argF (HWQ17_09965).
2) L-Citrulline + L-Aspartate <=> N-(L-Arginino)succinate. ATP + L-Citrulline + L-Aspartate <=> AMP + Diphosphate + N-(L-Arginino)succinate (R01954, EC 6.3.4.5). Catalysed by argininosuccinate synthase: argG (HWQ17_16150).
3) N-(L-Arginino)succinate <=> L-Arginine + Fumarate. N-(L-Arginino)succinate <=> Fumarate + L-Arginine (R01086, EC 4.3.2.1). Catalysed by argininosuccinate lyase: argH (HWQ17_14045).

Reaction sequence 75:
1) 6-Sulfo-beta-D-quinovose <=> 6-Deoxy-6-sulfo-D-fructose (R10765, EC 5.3.1.31). Catalysed by sulfoquinovose isomerase: yihS (HWQ17_13635).
2) 6-Deoxy-6-sulfo-D-fructose <=> 6-Deoxy-6-sulfo-D-fructose 1-phosphate. ATP + 6-Deoxy-6-sulfo-D-fructose <=> ADP + 6-Deoxy-6-sulfo-D-fructose 1-phosphate (R10970, EC 2.7.1.184). Catalysed by sulfofructose kinase: HWQ17_13650.
3) 6-Deoxy-6-sulfo-D-fructose 1-phosphate <=> (2S)-3-Sulfolactaldehyde. 6-Deoxy-6-sulfo-D-fructose 1-phosphate <=> Glycerone phosphate + (2S)-3-Sulfolactaldehyde (R10760, EC 4.1.2.57). Catalysed by sulfofructosephosphate aldolase: yihT (HWQ17_13640).
4) (2S)-3-Sulfolactaldehyde <=> (2S)-2,3-Dihydroxypropane-1-sulfonate. (2S)-2,3-Dihydroxypropane-1-sulfonate + NAD+ <=> (2S)-3-Sulfolactaldehyde + NADH + H+ (R10719, EC 1.1.1.373). Catalysed by 4-hydroxybutyrate dehydrogenase / sulfolactaldehyde 3-reductase: yihU (HWQ17_13645).

Reaction sequence 76:
1) D-Fructose 6-phosphate <=> D-Mannose 6-phosphate. D-Mannose 6-phosphate <=> D-Fructose 6-phosphate (R00772, EC 5.3.1.8). Catalysed by mannose-6-phosphate isomerase: manA (HWQ17_02990).
2) D-Mannose 6-phosphate <=> D-Mannose 1-phosphate (R01818, EC 5.4.2.8). Catalysed by phosphomannomutase: cpsG (HWQ17_21260), HWQ17_21335.
3) D-Mannose 1-phosphate <=> GDP-mannose. GTP + D-Mannose 1-phosphate <=> Diphosphate + GDP-mannose (R00885, EC 2.7.7.13). Catalysed by mannose-1-phosphate guanylyltransferase: cpsB (HWQ17_21255), HWQ17_21330.

Reaction sequence 77:
1) L-Serine <=> O-Acetyl-L-serine. L-Serine + Acetyl-CoA <=> O-Acetyl-L-serine + CoA (R00586, EC 2.3.1.30). Catalysed by serine O-acetyltransferase: cysE (HWQ17_12310), HWQ17_21310.
2) O-Acetyl-L-serine + Hydrogen sulfide <=> L-Cysteine. O-Acetyl-L-serine + Hydrogen sulfide <=> L-Cysteine + Acetate (R00897, EC 2.5.1.47). Catalysed by cysteine synthase: cysK (HWQ17_19940).

Reaction sequence 78 (genes listed for only part of it):
1) Dimethylallyl diphosphate + Isopentenyl diphosphate <=> Geranyl diphosphate. Dimethylallyl diphosphate + Isopentenyl diphosphate <=> Diphosphate + Geranyl diphosphate (R01658, EC 2.5.1.1). Catalysed by farnesyl diphosphate synthase: ispA (HWQ17_07685).
2) Geranyl diphosphate + Isopentenyl diphosphate <=> trans,trans-Farnesyl diphosphate. Geranyl diphosphate + Isopentenyl diphosphate <=> Diphosphate + trans,trans-Farnesyl diphosphate (R02003, EC 2.5.1.10). Catalysed by farnesyl diphosphate synthase: ispA.
3) trans,trans-Farnesyl diphosphate + Isopentenyl diphosphate <=> Geranylgeranyl diphosphate. Reaction R02061. No gene is listed for this step.

Reaction sequence 79:
1) L-Serine + L-Homocysteine <=> L-Cystathionine. L-Serine + L-Homocysteine <=> L-Cystathionine + H2O (R01290, EC 4.2.1.22). Catalysed by cystathionine beta-synthase: HWQ17_03325.
2) L-Cystathionine <=> L-Cysteine. L-Cystathionine + H2O <=> L-Cysteine + Ammonia + 2-Oxobutanoate (R01001, EC 4.4.1.1). Catalysed by cystathionine gamma-lyase: HWQ17_03330.

Reaction sequence 80:
1) L-Glutamate <=> gamma-L-Glutamyl-L-cysteine. ATP + L-Glutamate + L-Cysteine <=> ADP + Orthophosphate + gamma-L-Glutamyl-L-cysteine (R00894, EC 6.3.2.2). Catalysed by glutamate---cysteine ligase: gshA (HWQ17_18610); glutamate---cysteine ligase / carboxylate-amine ligase: HWQ17_07045.
2) gamma-L-Glutamyl-L-cysteine <=> Glutathione. ATP + gamma-L-Glutamyl-L-cysteine + Glycine <=> ADP + Orthophosphate + Glutathione (R00497, EC 6.3.2.3). Catalysed by glutathione synthase: gshB (HWQ17_17325).

Reaction sequence 81:
1) Acetyl-CoA <=> Acetyl phosphate. Acetyl-CoA + Orthophosphate <=> CoA + Acetyl phosphate (R00230, EC 2.3.1.8). Catalysed by phosphate acetyltransferase: pta (HWQ17_20345).
2) Acetyl phosphate <=> Acetate. ATP + Acetate <=> ADP + Acetyl phosphate (R00315, EC 2.7.2.1). Catalysed by acetate kinase: ackA (HWQ17_20350).

Reaction sequence 82:
1) Starch <=> D-Glucose 1-phosphate. Starch + Orthophosphate <=> Amylose + D-Glucose 1-phosphate (R02111, EC 2.4.1.1). Catalysed by glycogen phosphorylase: glgP (HWQ17_14925), malP (HWQ17_14955); 4-alpha-glucanotransferase: malQ (HWQ17_14960); glycogen debranching enzyme: glgX (HWQ17_14910).
2) D-Glucose 1-phosphate <=> D-Glucose 6-phosphate (R08639, EC 5.4.2.2). Catalysed by phosphoglucomutase: pgm.

Reaction sequence 83:
1) L-Proline <=> (S)-1-Pyrroline-5-carboxylate. L-Proline + Quinone <=> (S)-1-Pyrroline-5-carboxylate + Hydroquinone (R01253, EC 1.5.5.2). Catalysed by RHH-type transcriptional regulator, proline utilization regulon repressor / proline dehydrogenase / delta 1-pyrroline-5-carboxylate dehydrogenase: putA (HWQ17_04575).
2) (S)-1-Pyrroline-5-carboxylate <=> L-Glutamate 5-semialdehyde. L-Glutamate 5-semialdehyde <=> (S)-1-Pyrroline-5-carboxylate + H2O (R03314). Non-enzymatic.
3) L-Glutamate 5-semialdehyde <=> L-Glutamate. L-Glutamate 5-semialdehyde + NADP+ + H2O <=> L-Glutamate + NADPH + H+ (R13148, EC 1.2.1.88). Catalysed by RHH-type transcriptional regulator, proline utilization regulon repressor / proline dehydrogenase / delta 1-pyrroline-5-carboxylate dehydrogenase: putA.

Reaction sequence 84:
1) GDP-mannose <=> GDP-4-dehydro-6-deoxy-D-mannose. GDP-mannose <=> GDP-4-dehydro-6-deoxy-D-mannose + H2O (R00888, EC 4.2.1.47). Catalysed by GDPmannose 4,6-dehydratase: gmd (HWQ17_21235).
2) GDP-4-dehydro-6-deoxy-D-mannose <=> GDP-L-fucose. GDP-L-fucose + NADP+ <=> GDP-4-dehydro-6-deoxy-D-mannose + NADPH + H+ (R05692, EC 1.1.1.271). Catalysed by GDP-L-fucose synthase: HWQ17_21240.

Reaction sequence 85:
1) UDP-glucose <=> UDP-glucuronate. UDP-glucose + H2O + 2 NAD+ <=> UDP-glucuronate + 2 NADH + 2 H+ (R00286, EC 1.1.1.22). Catalysed by UDPglucose 6-dehydrogenase: ugd (HWQ17_21355).
2) UDP-glucuronate <=> UDP-D-galacturonate (R01385, EC 5.1.3.6). Catalysed by UDP-glucuronate 4-epimerase: HWQ17_21360.

Reaction sequence 86:
1) UDP-N-acetyl-alpha-D-glucosamine <=> UDP-N-acetyl-D-mannosamine (R00420, EC 5.1.3.14). Catalysed by UDP-N-acetylglucosamine 2-epimerase (non-hydrolysing): wecB (HWQ17_12265).
2) UDP-N-acetyl-D-mannosamine <=> UDP-N-acetyl-D-mannosaminouronate. UDP-N-acetyl-D-mannosamine + 2 NAD+ + H2O <=> UDP-N-acetyl-D-mannosaminouronate + 2 NADH + 2 H+ (R03317, EC 1.1.1.336). Catalysed by UDP-N-acetyl-D-mannosaminuronic acid dehydrogenase: wecC (HWQ17_12260).

Reaction sequence 87 (genes listed for only part of it):
1) Acetyl-CoA <=> Pyruvate. Reaction R01196 (nifJ), as in the alternative to steps 1-3 of reaction sequence 61. Alternatively: Reaction R10866 (nifJ), as in the alternative to steps 1-3 of reaction sequence 61.
2) Pyruvate <=> Phosphoenolpyruvate. ATP + Pyruvate + H2O <=> AMP + Phosphoenolpyruvate + Orthophosphate (R00199, EC 2.7.9.2). Catalysed by pyruvate, water dikinase: ppsA (HWQ17_03480).
3) Phosphoenolpyruvate <=> Oxaloacetate. Orthophosphate + Oxaloacetate <=> H2O + Phosphoenolpyruvate + CO2 (R00345, EC 4.1.1.31). Catalysed by phosphoenolpyruvate carboxylase: ppc (HWQ17_14025).
4) Oxaloacetate <=> (S)-Malate. Reaction R00342 (mdh), as in step 10 of reaction sequence 3.
5) (S)-Malate <=> Fumarate. Reaction R01082 (fumD, HWQ17_02985, HWQ17_21600, fumC), as in step 9 of reaction sequence 3.
6) Fumarate <=> Succinate. Reaction R02164 (sdhA, sdhB, sdhC, sdhD, frdA, frdB, frdC, frdD), as in step 8 of reaction sequence 3. Alternatively: Succinate + NAD+ <=> Fumarate + NADH + H+ (R00402, EC 1.3.1.6). Catalysed by fumarate reductase (NADH): HWQ17_21610.
7) Succinate <=> Succinyl-CoA. Reaction R00405 (sucD, sucC), as in step 7 of reaction sequence 3.
8) Succinyl-CoA <=> 2-Oxoglutarate. Reaction R01197. No gene is listed for this step.
9) 2-Oxoglutarate <=> Isocitrate. Reaction R00267 (icd), as in step 3 of reaction sequence 3.
10) Isocitrate <=> cis-Aconitate. Reaction R01900 (acnB, acnA), as in step 2 of reaction sequence 3.
11) cis-Aconitate <=> Citrate. Reaction R01325 (acnB, acnA), as in step 2 of reaction sequence 3.
12) Citrate <=> (3S)-Citryl-CoA. Reaction R01322. No gene is listed for this step.
13) (3S)-Citryl-CoA <=> Oxaloacetate + Acetyl-CoA. Reaction R00354. No gene is listed for this step.

Reaction sequence 88 (genes listed for only part of it):
1) CO2 + D-Ribulose 1,5-bisphosphate <=> 3-Phospho-D-glycerate. Reaction R00024. No gene is listed for this step.
2) 3-Phospho-D-glycerate <=> 3-Phospho-D-glyceroyl phosphate. Reaction R01512 (pgk), as in step 7 of reaction sequence 12.
3) 3-Phospho-D-glyceroyl phosphate <=> D-Glyceraldehyde 3-phosphate. Reaction R01061 (gapA, gap), as in step 6 of reaction sequence 12.
4) D-Glyceraldehyde 3-phosphate <=> Glycerone phosphate. Reaction R01015 (tpiA), as in step 5 of reaction sequence 12.
5) D-Glyceraldehyde 3-phosphate + Glycerone phosphate <=> D-Fructose 1,6-bisphosphate. Reaction R01068 (fbaA, fbaB), as in step 4 of reaction sequence 12.
6) D-Fructose 1,6-bisphosphate <=> D-Fructose 6-phosphate. Reaction R00762 (glpX, fbp), as in step 8 of reaction sequence 23.

Name of this pathway: Metabolic pathways - Enterobacter pasteurii
KEGG pathway ept01100
